# De Novo Triacylglycerol Biosynthesis TG(18:4(6Z,9Z,12Z,15Z)/18:1(9Z)/22:5(7Z,10Z,13Z,16Z,19Z)) (SMP0157994, PW159663)

Organism: Bos taurus
Category: Metabolite Pathway / Metabolic
Propagated by homology from SMP0025821

## Description
A triglyceride (TG, triacylglycerol, TAG, or triacylglyceride) is an ester derived from glycerol and three fatty acids. Triglycerides are the main constituents of body fat in humans and other animals, as well as vegetable fat. They are also present in the blood to enable the bidirectional transference of adipose fat and blood glucose from the liver, and are a major component of human skin oils. (Wikipedia) De novo biosynthesis of triglycerides is also known as the phosphatidic acid pathway, and it is mainly associated with the liver and adipose tissue. All membrane-localized enzymes are coloured dark green in the image. First, dihydroxyacetone phosphate (or glycerone phosphate) from glycolysis is used by the cytosolic enzyme glycerol-3-phosphate dehydrogenase [NAD(+)] to synthesize sn-glycerol 3-phosphate. Second, the mitochondrial outer membrane enzyme glycerol-3-phosphate acyltransferase esterifies an acyl-group to the sn-1 position of sn-glycerol 3-phosphate to form 1-acyl-sn-glycerol 3-phosphate (lysophosphatidic acid or LPA). The next three steps are localized to the endoplasmic reticulum membrane. The enzyme 1-acyl-sn-glycerol-3-phosphate acyltransferase converts LPA into phosphatidic acid (1,2-diacyl-sn-glycerol 3-phosphate) by esterifying an acyl-group to the sn-2 position of the glycerol backbone. Next, magnesium-dependent phosphatidate phosphatase catalyzes the conversion of phosphatidic acid into diacylglycerol. Last, the enzyme diacylglycerol O-acyltransferase synthesizes triacylglycerol from diacylglycerol and a fatty acyl-CoA.

## Proteins
Glycerol-3-phosphate dehydrogenase [NAD(+)], cytoplasmic (GPD1, Q5EA88)

## Metabolites
Clupanodonoyl-CoA; Coenzyme A; DG(18:4(6Z,9Z,12Z,15Z)/18:1(9Z)/0:0); Dihydroxyacetone phosphate; Glycerol 3-phosphate; Hydrogen Ion; LysoPA(18:4(6Z,9Z,12Z,15Z)/0:0); NAD; NADH; Oleoyl-CoA; PA(18:4(6Z,9Z,12Z,15Z)/18:1(9Z)); Phosphate; Stearidonoyl-CoA; TG(18:4(6Z,9Z,12Z,15Z)/18:1(9Z)/22:5(7Z,10Z,13Z,16Z,19Z)); Water

## Reactions among these elements
1. Dihydroxyacetone phosphate + NADH => Glycerol 3-phosphate + NAD; catalyst: Glycerol-3-phosphate dehydrogenase [NAD(+)], cytoplasmic (GPD1)
2. Stearidonoyl-CoA + Glycerol 3-phosphate => Coenzyme A + LysoPA(18:4(6Z,9Z,12Z,15Z)/0:0); catalyst: Glycerol-3-phosphate acyltransferase (GNPAT)
3. LysoPA(18:4(6Z,9Z,12Z,15Z)/0:0) + Oleoyl-CoA => Coenzyme A + PA(18:4(6Z,9Z,12Z,15Z)/18:1(9Z)); catalyst: 1-Acyl-sn-glycerol-3-phosphate acyltransferase
4. PA(18:4(6Z,9Z,12Z,15Z)/18:1(9Z)) + Water => DG(18:4(6Z,9Z,12Z,15Z)/18:1(9Z)/0:0) + Phosphate; catalyst: Phosphatidate phosphatase
5. DG(18:4(6Z,9Z,12Z,15Z)/18:1(9Z)/0:0) + Clupanodonoyl-CoA => TG(18:4(6Z,9Z,12Z,15Z)/18:1(9Z)/22:5(7Z,10Z,13Z,16Z,19Z)) + Coenzyme A; catalyst: Diacylglycerol O-acyltransferase

## References
PMID 16305752, PMID 16276094, PMID 11860120, PMID 19393038, PMID 11827942, PMID 12077321